One subsystem of L_lactis_NZ9000 (DriesClose/Validation-PaRMMoSaHN), a genome-scale metabolic model of an organism or community that the file does not name: 5 reactions and 2 genes.

reaction | equation | compartment | EC | gene rule | PMID
Cytidine aminohydrolase | H2O + H+ + Cytidine -> NH3 + Uridine | cytosol | 3.5.4.5, 3.5.4.14 | KDHFCO_05575 | -
Uridine ribohydrolase | H2O + Uridine <-> Uracil + D-Ribose | cytosol | 3.2.2.3 | KDHFCO_08170 | -
Uridine ribohydrolase | H2O + Uridine <-> Uracil + beta-D-Ribofuranose | cytosol | 3.2.2.3 | KDHFCO_08170 | -
Deoxycytidine aminohydrolase | H2O + H+ + Deoxycytidine -> NH3 + Deoxyuridine | cytosol | 3.5.4.5, 3.5.4.14 | KDHFCO_05575 | -
5'-deoxy-5-fluorocytidine aminohydrolase | H2O + H+ + 5'-Deoxy-5-fluorocytidine -> NH3 + Doxifluridine | cytosol | 3.5.4.5, 3.5.4.14 | KDHFCO_05575 | -

Subsystem: pyrimidine ribonucleosides salvage II